. (ModelSEED/MicrobiomeNotebooks): Thiamine metabolism
Organism: Anaerostipes caccae L1-92
9 reactions and 7 genes.
The model file names no subsystems; reactions are grouped by the subsystem or pathway that their identifiers have in BiGG, VMH, KEGG or MetaCyc, so a group may be only a fragment of its pathway.

1. ATP:4-amino-5-hydroxymethyl-2-methylpyrimidine 5-phosphotransferase (rxn02484_c0), EC 2.7.1.49
   ATP + Toxopyrimidine → ADP + H+ + 4-Amino-5-phosphomethyl-2-methylpyrimidine  (cytosol)
   Genes: KCEMEB_10325

2. ATP:4-amino-2-methyl-5-phosphomethylpyrimidine phosphotransferase (rxn03108_c0), EC 2.7.4.7
   ATP + H+ + 4-Amino-5-phosphomethyl-2-methylpyrimidine → ADP + 4-Amino-2-methyl-5-diphosphomethylpyrimidine  (cytosol)
   Genes: KCEMEB_10325

3. 2-methyl-4-amino-5-hydroxymethylpyrimidine-diphosphate:4-methyl-5-(2-phosphoethyl)-thiazole 2-methyl-4-aminopyridine-5-methenyltransferase (rxn02305_c0), EC 2.5.1.3
   4-Methyl-5--2-phosphoethyl-thiazole + 4-Amino-2-methyl-5-diphosphomethylpyrimidine → PPi + Thiamine phosphate  (cytosol)
   Genes: KCEMEB_10330

4. thiamine-phosphate diphosphorylase (rxn23042_c0), EC 2.5.1.3
   2 H+ + 4-Amino-2-methyl-5-diphosphomethylpyrimidine + 2-(2-Carboxy-4-methylthiazol-5-yl)ethyl phosphate → CO2 + PPi + Thiamine phosphate  (cytosol)
   Genes: KCEMEB_10330

5. ATP:thiamine diphosphotransferase (rxn00440_c0), EC 2.7.6.2
   ATP + Thiamin → AMP + TPP + H+  (cytosol)
   Genes: KCEMEB_12340 or KCEMEB_12340

6. 1-Deoxy-D-xylulose-5-phosphate pyruvate-lyase (carboxylating) (rxn03909_c0), EC 2.2.1.7
   Pyruvate + H+ + Glyceraldehyde3-phosphate → CO2 + 1-deoxy-D-xylulose5-phosphate  (cytosol)
   Genes: KCEMEB_07965

7. ATP:4-methyl-5-(2-hydroxyethyl)-thiazole 2-phosphotransferase (rxn03075_c0), EC 2.7.1.50
   ATP + 4-Methyl-5--2-hydroxyethyl-thiazole → ADP + H+ + 4-Methyl-5--2-phosphoethyl-thiazole  (cytosol)
   Genes: KCEMEB_10335

8. 2-(2-carboxy-4-methylthiazol-5-yl)ethyl phosphate isomerase (rxn16823_c0), EC 5.3.99.10
   (2R,5Z)-4-methyl-5-[2-(phosphonatooxy)ethylidene]-2,5-dihydro-1,3-thiazole-2-carboxylate → 2-(2-Carboxy-4-methylthiazol-5-yl)ethyl phosphate  (cytosol)
   Genes: KCEMEB_06345

9. thiC (gene name) (rxn20643_c0), EC 4.1.99.17
   S-Adenosyl-L-methionine + AIR → Formate + L-Methionine + H+ + CO + 4-Amino-5-phosphomethyl-2-methylpyrimidine + 5'-Deoxyadenosine  (cytosol)
   Genes: KCEMEB_14165